Galactose metabolism in an organism or community that the file does not name
Subsystem of Nmeningitidis (ParkinsonLab/Architect), a genome-scale metabolic model of an organism or community that the file does not name. It holds 5 reactions and 6 genes.

reaction | equation | compartment | EC | gene rule | PMID
UTP:alpha-D-glucose-1-phosphate uridylyltransferase | UTP; Uridine 5'-triphosphate; Uridine triphosphate + D-Glucose 1-phosphate; alpha-D-Glucose 1-phosphate; Cori ester; D-Glucose alpha-1-phosphate <=> Diphosphate; Diphosphoric acid; Pyrophosphate; Pyrophosphoric acid; PPi + UDP-glucose; UDPglucose; UDP-D-glucose; Uridine diphosphate glucose; UDP-alpha-D-glucose | cytosol | 2.7.7.9 | AAF41061_pep_chromosome_ASM880v1_Chromosome_672283_673152__1_gene_NMB0638_transcript_AAF41061_gene_biotype_protein_coding_transcript_biotype_protein_coding_gene_symbol_galU_description_UTP__glucose_1_phosphate_uridylyltransferase | -
UDP-glucose 4-epimerase; UDP-alpha-D-glucose 4-epimerase | UDP-glucose; UDPglucose; UDP-D-glucose; Uridine diphosphate glucose; UDP-alpha-D-glucose <=> UDP-alpha-D-galactose; UDP-D-galactose; UDP-galactose; UDP-D-galactopyranose; UDP-alpha-D-galactopyranose | cytosol | 5.1.3.2 | AAY52155_pep_chromosome_ASM880v1_Chromosome_87929_88585_1_gene_NMB0078_transcript_AAY52155_gene_biotype_protein_coding_transcript_biotype_protein_coding_description_UDP_glucose_4_epimerase__truncation or AAF40532_pep_chromosome_ASM880v1_Chromosome_73081_74100__1_gene_NMB0064_transcript_AAF40532_gene_biotype_protein_coding_transcript_biotype_protein_coding_gene_symbol_galE_description_UDP_glucose_4_epimerase | -
alpha-D-Glucose 1-phosphate 1,6-phosphomutase | D-Glucose 1-phosphate; alpha-D-Glucose 1-phosphate; Cori ester; D-Glucose alpha-1-phosphate <=> alpha-D-Glucose 6-phosphate | cytosol | 5.4.2.2 | AAF41203_pep_chromosome_ASM880v1_Chromosome_817999_819381__1_gene_NMB0790_transcript_AAF41203_gene_biotype_protein_coding_transcript_biotype_protein_coding_gene_symbol_pgm_description_phosphoglucomutase | -
ATP:alpha-D-glucose 6-phosphotransferase | ATP; Adenosine 5'-triphosphate + alpha-D-Glucose => ADP; Adenosine 5'-diphosphate + alpha-D-Glucose 6-phosphate | cytosol | 2.7.1.2 | AAF41754_pep_chromosome_ASM880v1_Chromosome_1417557_1418543__1_gene_NMB1390_transcript_AAF41754_gene_biotype_protein_coding_transcript_biotype_protein_coding_gene_symbol_glk_description_glucokinase | -
D-galactose 1-epimerase; aldose 1-epimerase | D-Galactose; D-Galactopyranose <=> alpha-D-Galactose | cytosol | 5.1.3.3 | AAF40829_pep_chromosome_ASM880v1_Chromosome_392024_393034_1_gene_NMB0389_transcript_AAF40829_gene_biotype_protein_coding_transcript_biotype_protein_coding_gene_symbol_galM_description_aldose_1_epimerase | -